Path2Models BMID000000141061: Thiamine metabolism
Organism: Chlamydia trachomatis serovar A (strain HAR-13 / ATCC VR-571B)
3 reactions and 5 genes.
The model assigns no subsystems; reactions are grouped by the KEGG pathway of their KEGG reaction, so a group may be only a fragment of its pathway. Arrows are two-way because the pipeline did not curate directions.

1. L-cysteine:[ThiI] sulfurtransferase (MNXR48815_i), EC 2.8.1.7
   L-cysteine zwitterion + [Enzyme]-cysteine <-> L-alanine zwitterion + [Enzyme]-S-sulfanylcysteine  (intracellular)
   Genes: CTA_0280 or CTA_0748 or CTA_0783

2. 1-Deoxy-D-xylulose-5-phosphate pyruvate-lyase (carboxylating) (MNXR1819_i), EC 2.2.1.7
   H(+) + pyruvate + D-glyceraldehyde 3-phosphate <-> CO(2) + 1-deoxy-D-xylulose 5-phosphate(2-)  (intracellular)
   Genes: CTA_0359 or MetaCyc_GJU4_350_MONOMER

3. 2-(2-carboxy-4-methylthiazol-5-yl)ethyl phosphate isomerase (MNXR19154_i), EC 5.3.99.10
   2-(2-carboxy-4-methylthiazol-5-yl)ethyl phosphate <-> (R,Z)- 2-(2-carboxy-4-methylthiazol-5(2H)-ylidene)ethyl phosphate  (intracellular)